A KEGG organism pathway
Organism: Herbaspirillum sp. DW155 (Prokaryotes > Bacteria > Betaproteobacteria > Herbaspirillum)
The steps and any description are KEGG's general ones. This genome's genes are matched to them by orthology.

## Reactions
  UDP-glucose <=> UDP-glucuronate. UDP-glucose + H2O + 2 NAD+ <=> UDP-glucuronate + 2 NADH + 2 H+ (R00286, EC 1.1.1.22). Catalysed by UDPglucose 6-dehydrogenase: HBDW_37880.
  Xylitol <=> D-Xylulose. Xylitol + NAD+ <=> D-Xylulose + NADH + H+ (R01896, EC 1.1.1.9). Catalysed by D-xylulose reductase: HBDW_35380.
  D-Xylulose <=> D-Xylulose 5-phosphate. ATP + D-Xylulose <=> ADP + D-Xylulose 5-phosphate (R01639, EC 2.7.1.17). Catalysed by xylulokinase: xylB (HBDW_04240), xylB (HBDW_22270), xylB (HBDW_35410).
  Pectate => Digalacturonate. Pectate + H2O <=> Digalacturonate + Pectate (R02360, EC 3.2.1.15). Catalysed by polygalacturonase: HBDW_14440.
  D-Glucose 1-phosphate => UDP-glucose. UTP + D-Glucose 1-phosphate <=> Diphosphate + UDP-glucose (R00289, EC 2.7.7.9). Catalysed by UTP--glucose-1-phosphate uridylyltransferase: galU (HBDW_21030), galU (HBDW_28480).
  D-Xylose => D-Xylonolactone. D-Xylose + NAD+ <=> D-Xylonolactone + NADH + H+ (R01429, EC 1.1.1.175). Catalysed by D-xylose 1-dehydrogenase: HBDW_08490, HBDW_46460.
  D-Xylonate <=> 2-Dehydro-3-deoxy-D-xylonate. D-Xylonate <=> 2-Dehydro-3-deoxy-D-xylonate + H2O (R02429, EC 4.2.1.82). Catalysed by xylonate dehydratase: HBDW_46470.
  2,5-Dioxopentanoate => 2-Oxoglutarate. 2,5-Dioxopentanoate + NADP+ + H2O <=> 2-Oxoglutarate + NADPH + H+ (R00264, EC 1.2.1.26). Catalysed by 2,5-dioxopentanoate dehydrogenase: HBDW_01460.
  2,5-Dioxopentanoate => 2-Oxoglutarate. 2,5-Dioxopentanoate + NAD+ + H2O <=> 2-Oxoglutarate + NADH + H+ (R11768, EC 1.2.1.-). Catalysed by alpha-ketoglutaric semialdehyde dehydrogenase: HBDW_34780.
  Pectate => D-Galacturonate. Pectate + H2O <=> D-Galacturonate + Pectate (R01982, EC 3.2.1.15). Catalysed by polygalacturonase: HBDW_14440.
  D-Ribulose 5-phosphate <=> D-Xylulose 5-phosphate (R01529, EC 5.1.3.1). Catalysed by ribulose-phosphate 3-epimerase: rpe (HBDW_39960).
  D-Ribulose <=> D-Ribulose 5-phosphate. ATP + D-Ribulose <=> ADP + D-Ribulose 5-phosphate (R01526, EC 2.7.1.47). Catalysed by D-ribulokinase: HBDW_08750.
  Ribitol <=> D-Ribulose. Ribitol + NAD+ <=> D-Ribulose + NADH + H+ (R01895, EC 1.1.1.56). Catalysed by ribitol 2-dehydrogenase: HBDW_08740.
  D-Arabitol <=> D-Xylulose. D-Arabitol + NAD+ <=> D-Xylulose + NADH + H+ (R05604, EC 1.1.1.11). Catalysed by D-arabinitol 4-dehydrogenase: HBDW_04230.

This pathway is Pentose and glucuronate interconversions - Herbaspirillum sp. DW155.
KEGG pathway hew00040
Class: Metabolism > Carbohydrate metabolism
